Path2Models BMID000000141530: genome-scale metabolic model of Arthrobacter chlorophenolicus (strain A6 / ATCC 700700 / DSM 12829 / JCM 12360)
Generated automatically from KEGG and MetaCyc with the SuBliMinaL Toolbox for the Path2Models project (PMID 24180668). The file also holds 1951 placeholder transport steps without genes, one for each metabolite, which are not listed.

The model has 1982 reactions, 3839 metabolites and 1764 genes. Metabolites by compartment: intracellular 1903, extracellular 1903, biomass 33.
The model assigns no subsystems; reactions are grouped by the KEGG pathway of their KEGG reaction, so a group may be only a fragment of its pathway. Arrows are two-way because the pipeline did not curate directions.

Subsystems (reactions, genes):
- Reactions with no subsystem: 725, 596
- Purine metabolism: 95, 125
- Pyrimidine metabolism: 58, 84
- Arginine and proline metabolism: 52, 98
- Glycolysis / Gluconeogenesis: 42, 101
- Pyruvate metabolism: 42, 92
- Glycine, serine and threonine metabolism: 38, 101
- Fatty acid biosynthesis: 36, 16
- Cysteine and methionine metabolism: 35, 43
- Amino sugar and nucleotide sugar metabolism: 34, 64
- Starch and sucrose metabolism: 32, 51
- Glyoxylate and dicarboxylate metabolism: 32, 78
- Alanine, aspartate and glutamate metabolism: 30, 62
- Methane metabolism: 29, 88
- Phenylalanine, tyrosine and tryptophan biosynthesis: 29, 52
- Porphyrin and chlorophyll metabolism: 28, 38
- Pentose phosphate pathway: 27, 59
- Galactose metabolism: 27, 35
- Carbon fixation pathways in prokaryotes: 27, 75
- One carbon pool by folate: 27, 40
- Fatty acid degradation: 26, 40
- Tyrosine metabolism: 26, 32
- Citrate cycle (TCA cycle): 25, 46
- Benzoate degradation: 25, 62
- Folate biosynthesis: 25, 28
- Aminoacyl-tRNA biosynthesis: 25, 48
- Fructose and mannose metabolism: 24, 32
- Valine, leucine and isoleucine biosynthesis: 24, 28
- Nicotinate and nicotinamide metabolism: 24, 34
- Valine, leucine and isoleucine degradation: 23, 44
- Carbon fixation in photosynthetic organisms: 22, 47
- Propanoate metabolism: 22, 27
- Phenylalanine metabolism: 21, 52
- Tryptophan metabolism: 20, 37
- Butanoate metabolism: 20, 53
- Pantothenate and CoA biosynthesis: 20, 37
- Streptomycin biosynthesis: 20, 18
- Vitamin B6 metabolism: 20, 18
- Fatty acid elongation: 19, 15
- Terpenoid backbone biosynthesis: 19, 25
- Histidine metabolism: 19, 37
- Pentose and glucuronate interconversions: 18, 28
- Glutathione metabolism: 18, 28
- Nitrogen metabolism: 18, 32
- Peptidoglycan biosynthesis: 17, 23
- Lysine biosynthesis: 15, 30
- Inositol phosphate metabolism: 14, 21
- Biosynthesis of unsaturated fatty acids: 14, 13
- Ubiquinone and other terpenoid-quinone biosynthesis: 13, 16
- Sulfur metabolism: 13, 27
- Chlorocyclohexane and chlorobenzene degradation: 13, 12
- Glycerophospholipid metabolism: 13, 20
- Glycerolipid metabolism: 12, 29
- alpha-Linolenic acid metabolism: 12, 9
- Riboflavin metabolism: 12, 20
- Aminobenzoate degradation: 11, 19
- beta-Alanine metabolism: 11, 18
- Thiamine metabolism: 11, 14
- Biotin metabolism: 11, 11
- Ascorbate and aldarate metabolism: 10, 16
- Geraniol degradation: 10, 6
- Selenocompound metabolism: 10, 14
- Lysine degradation: 9, 24
- Cyanoamino acid metabolism: 9, 17
- Chloroalkane and chloroalkene degradation: 9, 11
- Dioxin degradation: 8, 23
- D-Glutamine and D-glutamate metabolism: 7, 29
- Xylene degradation: 7, 22
- Atrazine degradation: 6, 11
- Taurine and hypotaurine metabolism: 6, 19
- C5-Branched dibasic acid metabolism: 6, 12
- Styrene degradation: 6, 12
- Polycyclic aromatic hydrocarbon degradation: 6, 9
- Naphthalene degradation: 6, 4
- Lipoic acid metabolism: 6, 4
- Steroid degradation: 6, 1
- Toluene degradation: 5, 9
- Phenylpropanoid biosynthesis: 5, 4
- Synthesis and degradation of ketone bodies: 4, 11
- Tropane, piperidine and pyridine alkaloid biosynthesis: 4, 9
- Polyketide sugar unit biosynthesis: 4, 6
- Sphingolipid metabolism: 4, 4
- Biosynthesis of type II polyketide products: 4, 3
- Glucosinolate biosynthesis: 3, 4
- Penicillin and cephalosporin biosynthesis: 3, 5
- Isoquinoline alkaloid biosynthesis: 3, 8
- Caprolactam degradation: 3, 6
- Butirosin and neomycin biosynthesis: 3, 8
- Arachidonic acid metabolism: 3, 3
- Limonene and pinene degradation: 3, 5
- Retinol metabolism: 3, 7
- Biosynthesis of siderophore group nonribosomal peptides: 2, 3
- Novobiocin biosynthesis: 2, 8
- Fluorobenzoate degradation: 2, 2
- D-Alanine metabolism: 2, 16
- Lipopolysaccharide biosynthesis: 2, 1
- Ethylbenzene degradation: 2, 2
- Benzoxazinoid biosynthesis: 1, 4
- Biosynthesis of vancomycin group antibiotics: 1, 2
- Tetracycline biosynthesis: 1, 3
- Aflatoxin biosynthesis: 1, 3
- Linoleic acid metabolism: 1, 2
- Zeatin biosynthesis: 1, 1
- N-Glycan biosynthesis: 1, 1
- Steroid hormone biosynthesis: 1, 1
- Biosynthesis of ansamycins: 1, 3
- Caffeine metabolism: 1, 1

Biomass reaction BIOMASS_REACTION: glycine + L-tyrosine zwitterion + L-aspartate(1-) + L-lysinium(1+) + L-threonine zwitterion + L-isoleucine zwitterion + L-leucine zwitterion + L-valine zwitterion + L-argininium(1+) + L-asparagine zwitterion + glutamate(1-) + L-glutamine zwitterion + L-proline + L-histidine zwitterion + L-alanine zwitterion + L-serine + L-cysteine zwitterion + L-methionine zwitterion + L-phenylalanine + L-tryptophan zwitterion + AMP + GMP(3-) + CMP + UMP(2-) + dAMP + dGMP(2-) + dCMP(2-) + dTMP + glycogen + ATP => ADP + phosphate + biomass